A KEGG organism pathway
Organism: Geobacillus sp. Y412MC61 (Prokaryotes > Bacteria > Bacilli > Geobacillus)
Projected from a reference pathway through KEGG orthologs, so not all of it need apply to this organism.

## Genes
  GYMC61_0143: N-acetylmuramoyl-L-alanine amidase CwlD [K01448; EC 3.5.1.28]
  GYMC61_0645: cell wall hydrolase/autolysin [K01448; EC 3.5.1.28]
  GYMC61_1064: cell wall hydrolase/autolysin [K01448; EC 3.5.1.28]
  GYMC61_3244: N-acetylmuramoyl-L-alanine amidase [K01448; EC 3.5.1.28]
  GYMC61_3345: N-acetylmuramoyl-L-alanine amidase [K01448; EC 3.5.1.28]
  GYMC61_0304: ErfK/YbiS/YcfS/YnhG family protein [K19236]
  GYMC61_3372: ErfK/YbiS/YcfS/YnhG family protein [K19236]
  GYMC61_1216: peptidase S1 and S6 chymotrypsin/Hap [K04771; EC 3.4.21.107]

This pathway is Cationic antimicrobial peptide (CAMP) resistance - Geobacillus sp. Y412MC61.
KEGG pathway gyc01503
Class: Human Diseases > Drug resistance: antimicrobial
